Heavy Metal Tolerance in an organism or community that the file does not name
Subsystem of SRR9205709.asm1 (Gibbons-Lab/2021_microbiome_course_data), a genome-scale metabolic model of an organism or community that the file does not name. It holds 4 reactions and 3 genes.
The model file names no subsystems; reactions are grouped by the subsystem or pathway that their identifiers have in BiGG, VMH, KEGG or MetaCyc, so a group may be only a fragment of its pathway.

1. Cadmium  Cd2  transport out via proton antiport  cytosolexternal
   Cadmium [cytosol] + H+ [periplasm] → Cadmium [extracellular space] + H+ [cytosol]
   Genes: k141_38_95 and k141_38_96 and k141_57_173

2. Cadmium  Cd2  transport out via proton antiport  periplasmexternal
   Cadmium [periplasm] + H+ [periplasm] → Cadmium [extracellular space] + H+ [cytosol]
   Genes: k141_38_95 and k141_38_96 and k141_57_173

3. Zinc  Zn2  transport out via proton antiport  cytosolexternal
   H+ [periplasm] + Zinc [cytosol] → H+ [cytosol] + Zinc [extracellular space]
   Genes: k141_38_95 and k141_38_96 and k141_57_173

4. Zinc  Zn2  transport out via proton antiport  periplasmexternal
   H+ [periplasm] + Zinc [periplasm] → H+ [cytosol] + Zinc [extracellular space]
   Genes: k141_38_95 and k141_38_96 and k141_57_173

Genes: k141_38_95, k141_38_96, k141_57_173